AGORA 1.03 Prevotella bryantii B14: Glycerophospholipid metabolism
Organism: Prevotella bryantii B14
112 reactions and 14 genes.

- 1-acyl-sn-glycerol 3-phosphate(2-) + Dodecanoyl-ACP (n-C12:0ACP) => acyl carrier protein + 1,2-didodecanoyl-sn-glycerol 3-phosphate in the cytosol. 1-tetradecanoyl-sn-glycerol 3-phosphate O-acyltransferase (n-C12:0) (EC 2.3.1.51), encoded by g.3220.peg.2317.
- 2-methylbutanoyl-CoA(4-) + acyl carrier protein <=> 2-methylbutanoyl-ACP,2-methylbutyryl-ACP + CoA in the cytosol. 2-methylbutanoyl-CoA[acyl-carrier-protein] transferase, encoded by g.3220.peg.1586.
- 14-methyl-hexa-decanoyl-ACP + CoA <=> acyl carrier protein + fa12coa,Anteiso-C17:0 CoA Anteisoheptadecanoyl-CoA in the cytosol. 14-methyl-hexa-decanoyl-ACP[acyl-carrier-protein] transferase, encoded by g.3220.peg.1586.
- 12-methyl-tetra-decanoyl-ACP + CoA <=> acyl carrier protein + fa4coa,Anteiso-C15:0 CoA Anteisopentadecanoyl-CoA in the cytosol. 12-methyl-tetra-decanoyl-ACP[acyl-carrier-protein] transferase, encoded by g.3220.peg.1586.
- acyl carrier protein + isobutyryl-CoA(4-) <=> 2-methylpropionyl-ACP,isobutyryl-ACP + CoA in the cytosol. 2-methylpropionyl-CoA[acyl-carrier-protein] transferase, encoded by g.3220.peg.1586.
- 14-methyl-pentadecanoyl-ACP + CoA <=> acyl carrier protein + fa6coa,Iso-C16:0 CoA Isohexadecanoyl-CoA in the cytosol. 14-methyl-pentadecanoyl-ACP[acyl-carrier-protein] transferase, encoded by g.3220.peg.1586.
- 15-methyl-hexa-decanoyl-ACP + CoA <=> acyl carrier protein + fa11coa, Iso-C17:0 CoA Isoheptadecanoyl-CoA in the cytosol. 15-methyl-hexa-decanoyl-ACP[acyl-carrier-protein] transferase, encoded by g.3220.peg.1586.
- 13-methyl-tetra-decanoyl-ACP + CoA <=> acyl carrier protein + fa3coa,Iso-C15:0 CoA Isopentadecanoyl-CoA in the cytosol. 13-methyl-tetra-decanoyl-ACP[acyl-carrier-protein] transferase, encoded by g.3220.peg.1586.
- 12-methyl-tridecanoyl-ACP + CoA <=> acyl carrier protein + fa1coa,Iso-C14:0 CoA Isotetradecanoyl-CoA in the cytosol. 12-methyl-tridecanoyl-ACP[acyl-carrier-protein] transferase, encoded by g.3220.peg.1586.
- acyl carrier protein + Isovaleryl-CoA <=> 3-methylbutanoyl-ACP,isovaleryl-ACP + CoA in the cytosol. 3-methylbutanoyl-CoA[acyl-carrier-protein] transferase, encoded by g.3220.peg.1586.
- CoA + Palmitoyl-ACP (n-C16:0ACP) <=> acyl carrier protein + Palmitoyl-CoA (n-C16:0CoA) in the cytosol. hexadecanoyl-ACP[acyl-carrier-protein] transferase, encoded by g.3220.peg.1586.
- CoA + Octadecanoyl-ACP (n-C18:0ACP) <=> acyl carrier protein + Stearoyl-CoA (n-C18:0CoA) in the cytosol. stearyl-ACP[acyl-carrier-protein] transferase, encoded by g.3220.peg.1586.
- CoA + Myristoyl-ACP (n-C14:0ACP) <=> acyl carrier protein + Tetradecanoyl-CoA (n-C14:0CoA) in the cytosol. tetradecanoyl-ACP[acyl-carrier-protein] transferase, encoded by g.3220.peg.1586.
- 1-tetradecanoyl-sn-glycerol 3-phosphate + Tetradecanoyl-CoA (n-C14:0CoA) => CoA + 1,2-ditetradecanoyl-sn-glycerol 3-phosphate in the cytosol. myristoyl-1-acylglycerol-3-phosphate O-acyltransferase, encoded by g.3220.peg.2317.
- CTP + H+ + 1,2-ditetradecanoyl-sn-glycerol 3-phosphate => CDP-1,2-ditetradecanoylglycerol + Diphosphate in the cytosol. CDP-diacylglycerol synthetase (n-C14:0) (EC 2.7.7.41), encoded by g.3220.peg.370.
- CDP-1,2-ditetradecanoylglycerol + Glycerol 3-phosphate => CMP + H+ + Phosphatidylglycerophosphate (ditetradecanoyl, n-C14:0) in the cytosol. Phosphatidylglycerol synthase (n-C14:0), encoded by g.3220.peg.837.
- H2O + Phosphatidylglycerophosphate (ditetradecanoyl, n-C14:0) => Phosphatidylglycerol (ditetradecanoyl, n-C14:0) + phosphate in the cytosol. phosphatidylglycerol phosphate phosphatase (n-C14:0), encoded by g.3220.peg.80.
- 2 Phosphatidylglycerol (ditetradecanoyl, n-C14:0) <=> cardiolipin (tetratetradecanoyl, n-C14:0) + Glycerol in the cytosol. myristoyl-cardiolipin synthase, encoded by g.3220.peg.1116 or g.3220.peg.507.
- 2 Phosphatidylglycerol (dihexadecanoyl, n-C16:0) <=> cardiolipin (tetrahexadecanoyl, n-C16:0) + Glycerol in the cytosol. palmitoyl-cardiolipin synthase, encoded by g.3220.peg.1116 or g.3220.peg.507.
- 2 Phosphatidylglycerol (dioctadecanoyl, n-C18:0) <=> cardiolipin (tetraoctadecanoyl, n-C18:0) + Glycerol in the cytosol. stearoyl-cardiolipin synthase, encoded by g.3220.peg.1116 or g.3220.peg.507.
- 2 Phosphatidylglycerol (12-methyl-tetradecanoyl, anteiso-C15) <=> cardiolipin (12-methyl-tetradecanoyl, anteiso-C15) + Glycerol in the cytosol. anteisopentadecanoyl-cardiolipin synthase, encoded by g.3220.peg.507 or g.3220.peg.1116.
- 2 Phosphatidylglycerol (14-methyl-hexadecanoyl, anteiso-C17) <=> cardiolipin (14-methyl-hexadecanoyl, anteiso-C17) + Glycerol in the cytosol. anteisoheptadecanoyl-cardiolipin synthase, encoded by g.3220.peg.507 or g.3220.peg.1116.
- 2 Phosphatidylglycerol (12-methyltridecanoyl, iso-C14) <=> cardiolipin (12-methyl-tridecanoyl, iso-C14) + Glycerol in the cytosol. isotetradecanoyl-cardiolipin synthase, encoded by g.3220.peg.1116 or g.3220.peg.507.
- 2 Phosphatidylglycerol (13-methyltetradecanoyl, iso-C15) <=> cardiolipin (13-methyl-tetradecanoyl, iso-C15) + Glycerol in the cytosol. isopentadecanoyl-cardiolipin synthase, encoded by g.3220.peg.507 or g.3220.peg.1116.
- 2 Phosphatidylglycerol (14-methylpentadecanoyl, iso-C16) <=> cardiolipin (14-methyl-pentadecanoyl, iso-C16) + Glycerol in the cytosol. isohexadecanoyl-cardiolipin synthase, encoded by g.3220.peg.507 or g.3220.peg.1116.
- 2 Phosphatidylglycerol (15-methyl-hexadecanoyl, iso-C17) <=> cardiolipin (15-methyl-hexadecanoyl, iso-C17) + Glycerol in the cytosol. isoheptadecanoyl-cardiolipin synthase, encoded by g.3220.peg.1116 or g.3220.peg.507.
- ATP + Glycerol => ADP + Glycerol 3-phosphate + H+ in the cytosol. Glycerol Kinase (EC 2.7.1.30), encoded by g.3220.peg.113.
- Glycerol 3-phosphate + Myristoyl-ACP (n-C14:0ACP) => 1-tetradecanoyl-sn-glycerol 3-phosphate + acyl carrier protein in the cytosol. glycerol-3-phosphate acyltransferase (C14:0) (EC 2.3.1.15), no gene assigned.
- 1-tetradecanoyl-sn-glycerol 3-phosphate + Myristoyl-ACP (n-C14:0ACP) => acyl carrier protein + 1,2-ditetradecanoyl-sn-glycerol 3-phosphate in the cytosol. 1-tetradecanoyl-sn-glycerol 3-phosphate O-acyltransferase (n-C14:0) (EC 2.3.1.51), encoded by g.3220.peg.2317.
- Glycerol 3-phosphate + Octadecanoyl-ACP (n-C18:0ACP) => 1-octadecanoyl-sn-glycerol 3-phosphate + acyl carrier protein in the cytosol. glycerol-3-phosphate acyltransferase (C18:0) (EC 2.3.1.15), no gene assigned.
- 1-octadecanoyl-sn-glycerol 3-phosphate + Stearoyl-CoA (n-C18:0CoA) => CoA + 1,2-dioctadecanoyl-sn-glycerol 3-phosphate in the cytosol. stearoyl-1-acylglycerol-3-phosphate O-acyltransferase, encoded by g.3220.peg.2317.
- CTP + H+ + 1,2-dioctadecanoyl-sn-glycerol 3-phosphate => CDP-1,2-dioctadecanoylglycerol + Diphosphate in the cytosol. CDP-diacylglycerol synthetase (n-C18:0) (EC 2.7.7.41), encoded by g.3220.peg.370.
- CDP-1,2-dioctadecanoylglycerol + Glycerol 3-phosphate => CMP + H+ + Phosphatidylglycerophosphate (dioctadecanoyl, n-C18:0) in the cytosol. Phosphatidylglycerol synthase (n-C18:0) (EC 2.7.8.5), encoded by g.3220.peg.837.
- H2O + Phosphatidylglycerophosphate (dioctadecanoyl, n-C18:0) => Phosphatidylglycerol (dioctadecanoyl, n-C18:0) + phosphate in the cytosol. phosphatidylglycerol phosphate phosphatase (n-C18:0) (EC 3.1.3.27), encoded by g.3220.peg.80.
- CDP-1,2-dioctadecanoylglycerol + L-serine => CMP + H+ + phosphatidylserine (dioctadecanoyl, n-C18:0) in the cytosol. Phosphatidylserine syntase (n-C18:0) (EC 2.7.8.8), encoded by g.3220.peg.50.
- H+ + phosphatidylserine (dioctadecanoyl, n-C18:0) => CO2 + phosphatidylethanolamine (dioctadecanoyl, n-C18:0) in the cytosol. Phosphatidylserine decarboxylase (n-C18:0) (EC 4.1.1.65), encoded by g.3220.peg.392.
- 1-octadecanoyl-sn-glycerol 3-phosphate + Octadecanoyl-ACP (n-C18:0ACP) => acyl carrier protein + 1,2-dioctadecanoyl-sn-glycerol 3-phosphate in the cytosol. 1-octadecanoyl-sn-glycerol 3-phosphate O-acyltransferase (n-C18:0) (EC 2.3.1.51), encoded by g.3220.peg.2317.
- fa12coa,Anteiso-C17:0 CoA Anteisoheptadecanoyl-CoA + Glycerol 3-phosphate => 1-anteisoheptadecanoyl-sn-glycerol 3-phosphate (14-methyl-hexadecanoyl, anteiso-C17) + CoA in the cytosol. anteisoheptadecanoyl-glycerol-3-phosphate O-acyltransferase, encoded by unknown gene.
- 1-anteisoheptadecanoyl-sn-glycerol 3-phosphate (14-methyl-hexadecanoyl, anteiso-C17) + fa12coa,Anteiso-C17:0 CoA Anteisoheptadecanoyl-CoA => CoA + 1,2-dianteisoheptadecanoyl-sn-glycerol 3-phosphate (14-methyl-hexadecanoyl, anteiso-C17) in the cytosol. anteisoheptadecanoyl-1-acylglycerol-3-phosphate O-acyltransferase, encoded by g.3220.peg.2317.
- CTP + H+ + 1,2-dianteisoheptadecanoyl-sn-glycerol 3-phosphate (14-methyl-hexadecanoyl, anteiso-C17) => CDP-1,2-dianteisoheptadecanoylglycerol (14-methyl-hexadecanoyl, anteiso-C17) + Diphosphate in the cytosol. anteisoheptadecanoyl-phosphatidate cytidylyltransferase, encoded by g.3220.peg.370.
- CDP-1,2-dianteisoheptadecanoylglycerol (14-methyl-hexadecanoyl, anteiso-C17) + Glycerol 3-phosphate => CMP + H+ + Phosphatidylglycerophosphate (14-methyl-hexadecanoyl, anteiso-C17) in the cytosol. anteisoheptadecanoyl-CDPdiacylglycerolsn-glycerol-3-phosphate 3-phosphatidyltransferase, encoded by g.3220.peg.837.
- H2O + Phosphatidylglycerophosphate (14-methyl-hexadecanoyl, anteiso-C17) => Phosphatidylglycerol (14-methyl-hexadecanoyl, anteiso-C17) + phosphate in the cytosol. anteisoheptadecanoyl-Phosphatidylglycerophosphate phosphohydrolase, encoded by g.3220.peg.80.
- CDP-1,2-dianteisoheptadecanoylglycerol (14-methyl-hexadecanoyl, anteiso-C17) + L-serine => CMP + H+ + Phosphatidylserine (14-methyl-hexadecanoyl, anteiso-C17) in the cytosol. anteisoheptadecanoyl-CDPdiacylglycerol-serine O-phosphatidyltransferase, encoded by g.3220.peg.50.
- H+ + Phosphatidylserine (14-methyl-hexadecanoyl, anteiso-C17) => CO2 + Phosphatidylethanolamine (14-methyl-hexadecanoyl, anteiso-C17) in the cytosol. anteisoheptadecanoyl-phosphatidylserine decarboxylase, encoded by g.3220.peg.392.
- Glycerol 3-phosphate + fa11coa, Iso-C17:0 CoA Isoheptadecanoyl-CoA => 1-isoheptadecanoyl-sn-glycerol 3-phosphate (15-methyl-hexadecanoyl, iso-C17) + CoA in the cytosol. isoheptadecanoyl-glycerol-3-phosphate O-acyltransferase, encoded by unknown gene.
- 1-isoheptadecanoyl-sn-glycerol 3-phosphate (15-methyl-hexadecanoyl, iso-C17) + fa11coa, Iso-C17:0 CoA Isoheptadecanoyl-CoA => CoA + 1,2-diisoheptadecanoyl-sn-glycerol 3-phosphate (15-methyl-hexadecanoyl, iso-C17) in the cytosol. isoheptadecanoyl-1-acylglycerol-3-phosphate O-acyltransferase, encoded by g.3220.peg.2317.
- CTP + H+ + 1,2-diisoheptadecanoyl-sn-glycerol 3-phosphate (15-methyl-hexadecanoyl, iso-C17) => CDP-1,2-diisoheptadecanoylglycerol (15-methyl-hexadecanoyl, iso-C17) + Diphosphate in the cytosol. isoheptadecanoyl-phosphatidate cytidylyltransferase, encoded by g.3220.peg.370.
- CDP-1,2-diisoheptadecanoylglycerol (15-methyl-hexadecanoyl, iso-C17) + Glycerol 3-phosphate => CMP + H+ + Phosphatidylglycerophosphate (15-methyl-hexadecanoyl, iso-C17) in the cytosol. isoheptadecanoyl-CDPdiacylglycerolsn-glycerol-3-phosphate 3-phosphatidyltransferase, encoded by g.3220.peg.837.
- H2O + Phosphatidylglycerophosphate (15-methyl-hexadecanoyl, iso-C17) => Phosphatidylglycerol (15-methyl-hexadecanoyl, iso-C17) + phosphate in the cytosol. isoheptadecanoyl-Phosphatidylglycerophosphate phosphohydrolase, encoded by g.3220.peg.80.
- CDP-1,2-diisoheptadecanoylglycerol (15-methyl-hexadecanoyl, iso-C17) + L-serine => CMP + H+ + Phosphatidylserine (15-methyl-hexadecanoyl, iso-C17) in the cytosol. isoheptadecanoyl-CDPdiacylglycerol-serine O-phosphatidyltransferase, encoded by g.3220.peg.50.
- H+ + Phosphatidylserine (15-methyl-hexadecanoyl, iso-C17) => CO2 + Phosphatidylethanolamine (15-methyl-hexadecanoyl, iso-C17) in the cytosol. isoheptadecanoyl-phosphatidylserine decarboxylase, encoded by g.3220.peg.392.
- CTP + Glycerol 3-phosphate + H+ => CDPglycerol + Diphosphate in the cytosol. glycerol-3-phosphate cytidylyltransferase (EC 2.7.7.39), encoded by g.3220.peg.1561.
- Glycerol 3-phosphate + NAD+ <=> Dihydroxyacetone phosphate + H+ + NADH in the cytosol. Glycerol-3-Phosphate Dehydrogenase (NAD) (EC 1.1.1.8, 1.1.1.94), encoded by ((g.3220.peg.799)) or ((g.3220.peg.799)).
- Dihydroxyacetone phosphate + H2O => glycerone + phosphate in the cytosol. Alkaline Phosphatase (EC 3.1.3, 3.1.3.1, 3.1.3.2), encoded by g.3220.peg.2327.
- Glycerol 3-phosphate + NADP+ <=> Dihydroxyacetone phosphate + H+ + NADPH in the cytosol. glycerol-3-phosphate dehydrogenase (NADP) (EC 1.1.1.94), encoded by ((g.3220.peg.799)) or ((g.3220.peg.799)).
- CDP-1,2-didodecanoylglycerol + Glycerol 3-phosphate => CMP + H+ + Phosphatidylglycerophosphate (didodecanoyl, n-C12:0) in the cytosol. Phosphatidylglycerol synthase (n-C12:0) (EC 2.7.8.5), encoded by g.3220.peg.837.
- H2O + Phosphatidylglycerophosphate (didodecanoyl, n-C12:0) => Phosphatidylglycerol (didodecanoyl, n-C12:0) + phosphate in the cytosol. phosphatidylglycerol phosphate phosphatase (n-C14:0) (EC 3.1.3.27), encoded by g.3220.peg.80.
- CDP-1,2-ditetradec-7-enoylglycerol + Glycerol 3-phosphate => CMP + H+ + Phosphatidylglycerophosphate (ditetradec-7-enoyl, n-C14:1) in the cytosol. Phosphatidylglycerol synthase (n-C14:1), encoded by g.3220.peg.837.
- H2O + Phosphatidylglycerophosphate (ditetradec-7-enoyl, n-C14:1) => Phosphatidylglycerol (ditetradec-7-enoyl, n-C14:1) + phosphate in the cytosol. phosphatidylglycerol phosphate phosphatase (n-C14:1), encoded by g.3220.peg.80.
- CDP-1,2-dihexadecanoylglycerol + Glycerol 3-phosphate => CMP + H+ + Phosphatidylglycerophosphate (dihexadecanoyl, n-C16:0) in the cytosol. Phosphatidylglycerol synthase (n-C16:0) (EC 2.7.8.5), encoded by g.3220.peg.837.
- H2O + Phosphatidylglycerophosphate (dihexadecanoyl, n-C16:0) => Phosphatidylglycerol (dihexadecanoyl, n-C16:0) + phosphate in the cytosol. phosphatidylglycerol phosphate phosphatase (n-C16:0) (EC 3.1.3.27), encoded by g.3220.peg.80.
- CDP-1,2-dihexadec-9-enoylglycerol + Glycerol 3-phosphate => CMP + H+ + Phosphatidylglycerophosphate (dihexadec-9-enoyl, n-C16:1) in the cytosol. Phosphatidylglycerol synthase (n-C16:1) (EC 2.7.8.5), encoded by g.3220.peg.837.
- H2O + Phosphatidylglycerophosphate (dihexadec-9-enoyl, n-C16:1) => Phosphatidylglycerol (dihexadec-9-enoyl, n-C16:1) + phosphate in the cytosol. phosphatidylglycerol phosphate phosphatase (n-C16:1) (EC 3.1.3.27), encoded by g.3220.peg.80.
- CDP-1,2-dioctadec-11-enoylglycerol + Glycerol 3-phosphate => CMP + H+ + Phosphatidylglycerophosphate (dioctadec-11-enoyl, n-C18:1) in the cytosol. Phosphatidylglycerol synthase (n-C18:1) (EC 2.7.8.5), encoded by g.3220.peg.837.
- H2O + Phosphatidylglycerophosphate (dioctadec-11-enoyl, n-C18:1) => Phosphatidylglycerol (dioctadec-11-enoyl, n-C18:1) + phosphate in the cytosol. phosphatidylglycerol phosphate phosphatase (n-C18:1) (EC 3.1.3.27), encoded by g.3220.peg.80.
- CDP-1,2-dianteisopentadecanoylglycerol (12-methyl-tetradecanoyl, anteiso-C15) + Glycerol 3-phosphate => CMP + H+ + Phosphatidylglycerophosphate (12-methyl-tetradecanoyl, anteiso-C15) in the cytosol. anteisopentadecanoyl-CDPdiacylglycerolsn-glycerol-3-phosphate 3-phosphatidyltransferase, encoded by g.3220.peg.837.
- H2O + Phosphatidylglycerophosphate (12-methyl-tetradecanoyl, anteiso-C15) => Phosphatidylglycerol (12-methyl-tetradecanoyl, anteiso-C15) + phosphate in the cytosol. anteisopentadecanoyl-Phosphatidylglycerophosphate phosphohydrolase, encoded by g.3220.peg.80.
- CDP-1,2-diisotetradecanoylglycerol (12-methyl-tridecanoyl, iso-C14) + Glycerol 3-phosphate => CMP + H+ + Phosphatidylglycerophosphate (12-methyltridecanoyl, iso-C14) in the cytosol. isotetradecanoyl-CDPdiacylglycerolsn-glycerol-3-phosphate 3-phosphatidyltransferase, encoded by g.3220.peg.837.
- H2O + Phosphatidylglycerophosphate (12-methyltridecanoyl, iso-C14) => Phosphatidylglycerol (12-methyltridecanoyl, iso-C14) + phosphate in the cytosol. isotetradecanoyl-Phosphatidylglycerophosphate phosphohydrolase, encoded by g.3220.peg.80.
- CDP-1,2-diisopentadecanoylglycerol (13-methyl-tetradecanoyl, iso-C15) + Glycerol 3-phosphate => CMP + H+ + Phosphatidylglycerophosphate (13-methyltetradecanoyl, iso-C15) in the cytosol. isopentadecanoyl-CDPdiacylglycerolsn-glycerol-3-phosphate 3-phosphatidyltransferase, encoded by g.3220.peg.837.
- H2O + Phosphatidylglycerophosphate (13-methyltetradecanoyl, iso-C15) => Phosphatidylglycerol (13-methyltetradecanoyl, iso-C15) + phosphate in the cytosol. isopentadecanoyl-Phosphatidylglycerophosphate phosphohydrolase, encoded by g.3220.peg.80.
- CDP-1,2-diisohexadecanoylglycerol (14-methyl-pentadecanoyl, iso-C16) + Glycerol 3-phosphate => CMP + H+ + Phosphatidylglycerophosphate (14-methylpentadecanoyl, iso-C16) in the cytosol. isohexadecanoyl-CDPdiacylglycerolsn-glycerol-3-phosphate 3-phosphatidyltransferase, encoded by g.3220.peg.837.
- H2O + Phosphatidylglycerophosphate (14-methylpentadecanoyl, iso-C16) => Phosphatidylglycerol (14-methylpentadecanoyl, iso-C16) + phosphate in the cytosol. isohexadecanoyl-Phosphatidylglycerophosphate phosphohydrolase, encoded by g.3220.peg.80.
- CDP-1,2-ditetradecanoylglycerol + L-serine => CMP + H+ + phosphatidylserine (ditetradecanoyl, n-C14:0) in the cytosol. Phosphatidylserine syntase (n-C14:0), encoded by g.3220.peg.50.
- H+ + phosphatidylserine (ditetradecanoyl, n-C14:0) => CO2 + phosphatidylethanolamine (ditetradecanoyl, n-C14:0) in the cytosol. Phosphatidylserine decarboxylase (n-C14:0), encoded by g.3220.peg.392.
- 1-hexadecanoyl-sn-glycerol 3-phosphate + Palmitoyl-CoA (n-C16:0CoA) => CoA + 1,2-dihexadecanoyl-sn-glycerol 3-phosphate in the cytosol. palmitoyl-1-acylglycerol-3-phosphate O-acyltransferase, encoded by g.3220.peg.2317.
- CTP + H+ + 1,2-dihexadecanoyl-sn-glycerol 3-phosphate => CDP-1,2-dihexadecanoylglycerol + Diphosphate in the cytosol. CDP-diacylglycerol synthetase (n-C16:0) (EC 2.7.7.41), encoded by g.3220.peg.370.
- CDP-1,2-dihexadecanoylglycerol + L-serine => CMP + H+ + phosphatidylserine (dihexadecanoyl, n-C16:0) in the cytosol. Phosphatidylserine syntase (n-C16:0) (EC 2.7.8.8), encoded by g.3220.peg.50.
- H+ + phosphatidylserine (dihexadecanoyl, n-C16:0) => CO2 + phosphatidylethanolamine (dihexadecanoyl, n-C16:0) in the cytosol. Phosphatidylserine decarboxylase (n-C16:0) (EC 4.1.1.65), encoded by g.3220.peg.392.
- 1-isotetradecanoyl-sn-glycerol 3-phosphate (12-methyl-tridecanoyl, iso-C14) + fa1coa,Iso-C14:0 CoA Isotetradecanoyl-CoA => CoA + H+ + 1,2-diisotetradecanoyl-sn-glycerol 3-phosphate (12-methyl-tridecanoyl, iso-C14) in the cytosol. isotetradecanoyl-1-acylglycerol-3-phosphate O-acyltransferase, encoded by g.3220.peg.2317.
- CTP + H+ + 1,2-diisotetradecanoyl-sn-glycerol 3-phosphate (12-methyl-tridecanoyl, iso-C14) => CDP-1,2-diisotetradecanoylglycerol (12-methyl-tridecanoyl, iso-C14) + Diphosphate in the cytosol. isotetradecanoyl-phosphatidate cytidylyltransferase, encoded by g.3220.peg.370.
- CDP-1,2-diisotetradecanoylglycerol (12-methyl-tridecanoyl, iso-C14) + L-serine => CMP + H+ + Phosphatidylserine (12-methyl-tridecanoyl, iso-C14) in the cytosol. isotetradecanoyl-CDPdiacylglycerol-serine O-phosphatidyltransferase, encoded by g.3220.peg.50.
- H+ + Phosphatidylserine (12-methyl-tridecanoyl, iso-C14) => CO2 + Phosphatidylethanolamine (12-methyl-tridecanoyl, iso-C14) in the cytosol. isotetradecanoyl-phosphatidylserine decarboxylase, encoded by g.3220.peg.392.
- 1-isopentadecanoyl-sn-glycerol 3-phosphate (13-methyl-tetradecanoyl, iso-C15) + fa3coa,Iso-C15:0 CoA Isopentadecanoyl-CoA => CoA + H+ + 1,2-diisopentadecanoyl-sn-glycerol 3-phosphate (13-methyl-tetradecanoyl, iso-C15) in the cytosol. isopentadecanoyl-1-acylglycerol-3-phosphate O-acyltransferase, encoded by g.3220.peg.2317.
- CTP + H+ + 1,2-diisopentadecanoyl-sn-glycerol 3-phosphate (13-methyl-tetradecanoyl, iso-C15) => CDP-1,2-diisopentadecanoylglycerol (13-methyl-tetradecanoyl, iso-C15) + Diphosphate in the cytosol. isopentadecanoyl-phosphatidate cytidylyltransferase, encoded by g.3220.peg.370.
- CDP-1,2-diisopentadecanoylglycerol (13-methyl-tetradecanoyl, iso-C15) + L-serine => CMP + H+ + Phosphatidylserine (13-methyl-tetradecanoyl, iso-C15) in the cytosol. isopentadecanoyl-CDPdiacylglycerol-serine O-phosphatidyltransferase, encoded by g.3220.peg.50.
- H+ + Phosphatidylserine (13-methyl-tetradecanoyl, iso-C15) => CO2 + Phosphatidylethanolamine (13-methyl-tetradecanoyl, iso-C15) in the cytosol. isopentadecanoyl-phosphatidylserine decarboxylase, encoded by g.3220.peg.392.
- 1-isohexadecanoyl-sn-glycerol 3-phosphate (14-methyl-pentadecanoyl, iso-C16) + fa6coa,Iso-C16:0 CoA Isohexadecanoyl-CoA => CoA + H+ + 1,2-diisohexadecanoyl-sn-glycerol 3-phosphate (14-methyl-pentadecanoyl, iso-C16) in the cytosol. isohexadecanoyl-1-acylglycerol-3-phosphate O-acyltransferase, encoded by g.3220.peg.2317.
- CTP + H+ + 1,2-diisohexadecanoyl-sn-glycerol 3-phosphate (14-methyl-pentadecanoyl, iso-C16) => CDP-1,2-diisohexadecanoylglycerol (14-methyl-pentadecanoyl, iso-C16) + Diphosphate in the cytosol. isohexadecanoyl-phosphatidate cytidylyltransferase, encoded by g.3220.peg.370.
- CDP-1,2-diisohexadecanoylglycerol (14-methyl-pentadecanoyl, iso-C16) + L-serine => CMP + H+ + Phosphatidylserine (14-methyl-pentadecanoyl, iso-C16) in the cytosol. isohexadecanoyl-CDPdiacylglycerol-serine O-phosphatidyltransferase, encoded by g.3220.peg.50.
- H+ + Phosphatidylserine (14-methyl-pentadecanoyl, iso-C16) => CO2 + Phosphatidylethanolamine (14-methyl-pentadecanoyl, iso-C16) in the cytosol. isohexadecanoyl-phosphatidylserine decarboxylase, encoded by g.3220.peg.392.
- 1-anteisopentadecanoyl-sn-glycerol 3-phosphate (12-methyl-tetradecanoyl, anteiso-C15) + fa4coa,Anteiso-C15:0 CoA Anteisopentadecanoyl-CoA => CoA + H+ + 1,2-dianteisopentadecanoyl-sn-glycerol 3-phosphate (12-methyl-tetradecanoyl, anteiso-C15) in the cytosol. anteisopentadecanoyl-1-acylglycerol-3-phosphate O-acyltransferase, encoded by g.3220.peg.2317.
- CTP + H+ + 1,2-dianteisopentadecanoyl-sn-glycerol 3-phosphate (12-methyl-tetradecanoyl, anteiso-C15) => CDP-1,2-dianteisopentadecanoylglycerol (12-methyl-tetradecanoyl, anteiso-C15) + Diphosphate in the cytosol. anteisopentadecanoyl-phosphatidate cytidylyltransferase, encoded by g.3220.peg.370.
- CDP-1,2-dianteisopentadecanoylglycerol (12-methyl-tetradecanoyl, anteiso-C15) + L-serine => CMP + H+ + Phosphatidylserine (12-methyl-tetradecanoyl, anteiso-C15) in the cytosol. anteisopentadecanoyl-CDPdiacylglycerol-serine O-phosphatidyltransferase, encoded by g.3220.peg.50.
- H+ + Phosphatidylserine (12-methyl-tetradecanoyl, anteiso-C15) => CO2 + Phosphatidylethanolamine (12-methyl-tetradecanoyl, anteiso-C15) in the cytosol. anteisopentadecanoyl-phosphatidylserine decarboxylase, encoded by g.3220.peg.392.
- CTP + H+ + 1,2-didodecanoyl-sn-glycerol 3-phosphate => CDP-1,2-didodecanoylglycerol + Diphosphate in the cytosol. CDP-diacylglycerol synthetase (n-C12:0) (EC 2.7.7.41), encoded by g.3220.peg.370.
- CDP-1,2-didodecanoylglycerol + L-serine => CMP + H+ + phosphatidylserine (didodecanoyl, n-C12:0) in the cytosol. Phosphatidylserine syntase (n-C12:0) (EC 2.7.8.8), encoded by g.3220.peg.50.
- H+ + phosphatidylserine (didodecanoyl, n-C12:0) => CO2 + phosphatidylethanolamine (didodecanoyl, n-C12:0) in the cytosol. Phosphatidylserine decarboxylase (n-C12:0) (EC 4.1.1.65), encoded by g.3220.peg.392.
- 1-tetradec-7-enoyl-sn-glycerol 3-phosphate + cis-tetradec-7-enoyl-[acyl-carrier protein] (n-C14:1) => acyl carrier protein + 1,2-ditetradec-7-enoyl-sn-glycerol 3-phosphate in the cytosol. 1-tetradec-7-enoyl-sn-glycerol 3-phosphate O-acyltransferase (n-C14:1) (EC 2.3.1.51), encoded by g.3220.peg.2317.
- CTP + H+ + 1,2-ditetradec-7-enoyl-sn-glycerol 3-phosphate => CDP-1,2-ditetradec-7-enoylglycerol + Diphosphate in the cytosol. CDP-diacylglycerol synthetase (n-C14:1) (EC 2.7.7.41), encoded by g.3220.peg.370.
- CDP-1,2-ditetradec-7-enoylglycerol + L-serine => CMP + H+ + phosphatidylserine (ditetradec-7-enoyl, n-C14:1) in the cytosol. Phosphatidylserine syntase (n-C14:1), encoded by g.3220.peg.50.
- H+ + phosphatidylserine (ditetradec-7-enoyl, n-C14:1) => CO2 + phosphatidylethanolamine (ditetradec-7-enoyl, n-C14:1) in the cytosol. Phosphatidylserine decarboxylase (n-C14:1), encoded by g.3220.peg.392.
- 1-hexadecanoyl-sn-glycerol 3-phosphate + Palmitoyl-ACP (n-C16:0ACP) => acyl carrier protein + 1,2-dihexadecanoyl-sn-glycerol 3-phosphate in the cytosol. 1-hexadecanoyl-sn-glycerol 3-phosphate O-acyltransferase (n-C16:0) (EC 2.3.1.51), encoded by g.3220.peg.2317.
- 1-hexadec-9-enoyl-sn-glycerol 3-phosphate + cis-hexadec-9-enoyl-[acyl-carrier protein] (n-C16:1) => acyl carrier protein + 1,2-dihexadec-9-enoyl-sn-glycerol 3-phosphate in the cytosol. 1-hexadec-7-enoyl-sn-glycerol 3-phosphate O-acyltransferase (n-C16:1) (EC 2.3.1.51), encoded by g.3220.peg.2317.
- CTP + H+ + 1,2-dihexadec-9-enoyl-sn-glycerol 3-phosphate => CDP-1,2-dihexadec-9-enoylglycerol + Diphosphate in the cytosol. CDP-diacylglycerol synthetase (n-C16:1) (EC 2.7.7.41), encoded by g.3220.peg.370.
- CDP-1,2-dihexadec-9-enoylglycerol + L-serine => CMP + H+ + phosphatidylserine (dihexadec-9-enoyl, n-C16:1) in the cytosol. Phosphatidylserine syntase (n-C16:1) (EC 2.7.8.8), encoded by g.3220.peg.50.
- H+ + phosphatidylserine (dihexadec-9-enoyl, n-C16:1) => CO2 + phosphatidylethanolamine (dihexadec-9enoyl, n-C16:1) in the cytosol. Phosphatidylserine decarboxylase (n-C16:1) (EC 4.1.1.65), encoded by g.3220.peg.392.
- 1-octadec-11-enoyl-sn-glycerol 3-phosphate + cis-octadec-11-enoyl-[acyl-carrier protein] (n-C18:1) => acyl carrier protein + 1,2-dioctadec-11-enoyl-sn-glycerol 3-phosphate in the cytosol. 1-octadec-7-enoyl-sn-glycerol 3-phosphate O-acyltransferase (n-C18:1) (EC 2.3.1.51), encoded by g.3220.peg.2317.
- CTP + H+ + 1,2-dioctadec-11-enoyl-sn-glycerol 3-phosphate => CDP-1,2-dioctadec-11-enoylglycerol + Diphosphate in the cytosol. CDP-diacylglycerol synthetase (n-C18:1) (EC 2.7.7.41), encoded by g.3220.peg.370.
- CDP-1,2-dioctadec-11-enoylglycerol + L-serine => CMP + H+ + phosphatidylserine (dioctadec-11-enoyl, n-C18:1) in the cytosol. Phosphatidylserine syntase (n-C18:1) (EC 2.7.8.8), encoded by g.3220.peg.50.
- H+ + phosphatidylserine (dioctadec-11-enoyl, n-C18:1) => CO2 + phosphatidylethanolamine (dioctadec-11-enoyl, n-C18:1) in the cytosol. Phosphatidylserine decarboxylase (n-C18:1) (EC 4.1.1.65), encoded by g.3220.peg.392.
- CTP + O-phosphonatoethanaminium(1-) + H+ => CDP-ethanolamine(1-) + Diphosphate in the cytosol. Phosphoethanolamine Cytidyltransferase (EC 2.7.7.14), encoded by g.3220.peg.1158.

Genes: g.3220.peg.1586, g.3220.peg.2317, g.3220.peg.2327, g.3220.peg.1116, g.3220.peg.507, g.3220.peg.370, g.3220.peg.1561, g.3220.peg.799, g.3220.peg.113, g.3220.peg.1158, g.3220.peg.80, g.3220.peg.837, g.3220.peg.392, g.3220.peg.50